Aminosugar metabolism in Capnocytophaga granulosa ATCC 51502
Subsystem of AGORA 1.03 Capnocytophaga granulosa ATCC 51502, a genome-scale metabolic model of Capnocytophaga granulosa ATCC 51502. It holds 8 reactions and 8 genes.

reaction | equation | compartment | EC | gene rule | PMID
AHEXASE3: Hexosaminidase | N,N-diacetylchitobiose + H2O <-> 2 N-acetyl-D-glucosamine | cytosol | 3.2.1.52 | g.32240.CDS.309 | -
ACGAMH: N-Acetyl-D-glucosamine amidohydrolase | N-acetyl-D-glucosamine + H2O -> acetate + D-Glucosamine | cytosol | - | g.32240.CDS.166 | -
GF6PTA: Glutamine-Fructose-6-Phosphate Transaminase | D-Fructose 6-phosphate + L-glutamine -> D-Glucosamine 6-phosphate + L-glutamate(1-) | cytosol | 2.6.1.16 | 641143.3.peg.1243 | -
UAGDP: UDP-N-Acetylglucosamine Diphosphorylase | N-Acetyl-D-glucosamine 1-phosphate + H+ + UTP -> Diphosphate + UDP-N-acetyl-alpha-D-glucosamine(2-) | cytosol | 2.7.7.23 | unknown gene | -
UAG4E: UDP-N-Acetylglucosamine 4-Epimerase | UDP-N-acetyl-alpha-D-glucosamine(2-) <-> UDP-N-acetyl-D-galactosamine(2-) | cytosol | 5.1.3.2, 5.1.3.7 | g.32240.CDS.130 or g.32240.CDS.311 | -
UAGAAT: UDP-N-acetylglucosamine acyltransferase | (R)-3-Hydroxytetradecanoyl-[acyl-carrier protein] + UDP-N-acetyl-alpha-D-glucosamine(2-) <-> acyl carrier protein + UDP-3-O-(3-hydroxytetradecanoyl)-N-acetylglucosamine | cytosol | 2.3.1.129 | g.32240.CDS.839 | -
UAGCVT_r: UDP-N-acetylglucosamine 1-carboxyvinyltransferase (EC 2.5.1.7) | Phosphoenolpyruvate + UDP-N-acetyl-alpha-D-glucosamine(2-) <-> phosphate + UDP-N-acetyl-3-O-(1-carboxyvinyl)-D-glucosamine | cytosol | 2.5.1.7 | g.32240.CDS.1487 | -
UDPGALM: UDPgalactopyranose mutase | UDP-D-galactose(2-) -> UDP-D-galacto-1,4-furanose | cytosol | 5.4.99.9 | g.32240.CDS.625 | -

Genes: g.32240.CDS.166, g.32240.CDS.309, 641143.3.peg.1243, g.32240.CDS.130, g.32240.CDS.311, g.32240.CDS.839, g.32240.CDS.1487, g.32240.CDS.625